# De Novo Triacylglycerol Biosynthesis TG(a-25:0/15:0/12:0) (SMP0038852, PW039756)

Organism: Homo sapiens
Category: Metabolic

## Summary
A triglyceride (TG, triacylglycerol, TAG, or triacylglyceride) is an ester derived from glycerol and three fatty acids. Triglycerides are the main constituents of body fat in humans and other animals, as well as vegetable fat. They are also present in the blood to enable the bidirectional transference of adipose fat and blood glucose from the liver, and are a major component of human skin oils. (Wikipedia) De novo biosynthesis of triglycerides is also known as the phosphatidic acid pathway, and it is mainly associated with the liver and adipose tissue. All membrane-localized enzymes are coloured dark green in the image. First, dihydroxyacetone phosphate (or glycerone phosphate) from glycolysis is used by the cytosolic enzyme glycerol-3-phosphate dehydrogenase [NAD(+)] to synthesize sn-glycerol 3-phosphate. Second, the mitochondrial outer membrane enzyme glycerol-3-phosphate acyltransferase esterifies an acyl-group to the sn-1 position of sn-glycerol 3-phosphate to form 1-acyl-sn-glycerol 3-phosphate (lysophosphatidic acid or LPA). The next three steps are localized to the endoplasmic reticulum membrane. The enzyme 1-acyl-sn-glycerol-3-phosphate acyltransferase converts LPA into phosphatidic acid (1,2-diacyl-sn-glycerol 3-phosphate) by esterifying an acyl-group to the sn-2 position of the glycerol backbone. Next, magnesium-dependent phosphatidate phosphatase catalyzes the conversion of phosphatidic acid into diacylglycerol. Last, the enzyme diacylglycerol O-acyltransferase synthesizes triacylglycerol from diacylglycerol and a fatty acyl-CoA.

## Proteins
Glycerol-3-phosphate acyltransferase 1, mitochondrial (GPAM, Q9HCL2); Glycerol-3-phosphate dehydrogenase [NAD(+)], cytoplasmic (GPD1, P21695); 1-acyl-sn-glycerol-3-phosphate acyltransferase alpha (AGPAT1, Q99943); Diacylglycerol O-acyltransferase 1 (DGAT1, O75907); Phosphatidate phosphatase LPIN1 (LPIN1, Q14693)

## Metabolites
Anteisopentacosanoyl-CoA; Coenzyme A; DG(a-25:0/15:0/0:0); Dihydroxyacetone phosphate; Glycerol 3-phosphate; Hydrogen Ion; LPA(a-25:0/0:0); Lauroyl-CoA; NAD; NADH; PA(a-25:0/15:0); Pentadecanoyl-CoA; Phosphate; TG(a-25:0/15:0/12:0); Water

## Reactions
1. NADH + Dihydroxyacetone phosphate + Hydrogen Ion => NAD + Glycerol 3-phosphate; enzyme: Glycerol-3-phosphate dehydrogenase [NAD(+)], cytoplasmic (GPD1)
2. Anteisopentacosanoyl-CoA + Glycerol 3-phosphate => Coenzyme A + LPA(a-25:0/0:0); enzyme: Glycerol-3-phosphate acyltransferase 1, mitochondrial (GPAM)
3. LPA(a-25:0/0:0) + Pentadecanoyl-CoA => Coenzyme A + PA(a-25:0/15:0); enzyme: 1-acyl-sn-glycerol-3-phosphate acyltransferase alpha (AGPAT1)
4. PA(a-25:0/15:0) + Water => DG(a-25:0/15:0/0:0) + Phosphate; enzyme: Phosphatidate phosphatase LPIN1 (LPIN1)
5. DG(a-25:0/15:0/0:0) + Lauroyl-CoA => Coenzyme A + TG(a-25:0/15:0/12:0); enzyme: Diacylglycerol O-acyltransferase 1 (DGAT1)

## Linked pathways
Glycolysis via Dihydroxyacetone phosphate

## References
PMID 18238778, PMID 21873652, PMID 16214399, PMID 8944226, PMID 24549054, PMID 7772607, PMID 14702039, PMID 17974005